Phosphotransferase system (PTS) - Streptococcus anginosus C1051
KEGG pathway sang02060
Organism: Streptococcus anginosus C1051 (Prokaryotes > Bacteria > Bacilli > Streptococcus)
Projected from a reference pathway through KEGG orthologs, so not all of it need apply to this organism.
Class: Environmental Information Processing > Membrane transport

[Interactions and regulation (reference wiring, genes placed by orthology)]
  ptsI activates ptsH by phosphorylation.
  ptsH activates scrA, bglP, the complex of lacE + lacF, the complex of celD group (celD, SAIN_1046 [celB], SAIN_1223 [celB], SAIN_1439 [celB], SAIN_1598 [celB]) + celB1 group (celB1, celB2, SAIN_1224 [celA], SAIN_1596 [celA]) + celC1 group (celC1, celC, SAIN_1225 [celC], SAIN_1595 [celC]), the complex of manN/SAIN_0071 [manZ] + manM/SAIN_0070 [manY] + manL/SAIN_0072 [manXa], SAIN_0223 [agaF] and the complex of SAIN_1272 [gatB] + SAIN_1271 [gatC] by phosphorylation.
  The complex of manN/SAIN_0071 [manZ] + manM/SAIN_0070 [manY] + manL/SAIN_0072 [manXa] is linked to D-Mannose 6-phosphate (relation type not given).
  bglP is linked to Arbutin 6-phosphate/Salicin 6-phosphate (relation type not given).
  scrA is linked to Sucrose 6-phosphate (relation type not given).
  SAIN_0223 [agaF] is linked to D-Galactosamine 6-phosphate (relation type not given).
  SAIN_0223 [agaF] is linked to N-Acetyl-D-galactosamine 6-phosphate (relation type not given).
  The complex of lacE + lacF is linked to Lactose 6'-phosphate (relation type not given).
  The complex of SAIN_1272 [gatB] + SAIN_1271 [gatC] is linked to D-Galactose 6-phosphate (relation type not given).
  The complex of celD group + celB1 group + celC1 group is linked to N,N'-Diacetylchitobiose 6'-phosphate/6-Phospho-beta-D-glucosyl-(1,4)-D-glucose (relation type not given).
  ptsH activates fruA by phosphorylation.
  D-Mannose is linked to the complex of manN/SAIN_0071 [manZ] + manM/SAIN_0070 [manY] + manL/SAIN_0072 [manXa] (relation type not given).
  fruB is linked to beta-D-Fructose 1,6-bisphosphate (relation type not given).
  Sucrose is linked to scrA (relation type not given).
  Arbutin/Salicin is linked to bglP (relation type not given).
  N-Acetyl-D-galactosamine is linked to SAIN_0223 [agaF] (relation type not given).
  D-Galactosamine is linked to SAIN_0223 [agaF] (relation type not given).
  Lactose is linked to the complex of lacE + lacF (relation type not given).
  D-Galactose is linked to the complex of SAIN_1272 [gatB] + SAIN_1271 [gatC] (relation type not given).
  Cellobiose/Chitobiose is linked to the complex of celD group + celB1 group + celC1 group (relation type not given).

[Genes]
  ptsI (SAIN_1251): phosphoenolpyruvate-protein phosphotransferase [K08483; EC 2.7.3.9]
  ptsH (SAIN_1252): phosphocarrier protein HPr [K02784]
  SAIN_1369: PTS system glucose-specific EIICBA component [K20108; EC 2.7.1.208]
  scrA (SAIN_1448): PTS system, sucrose-specific IIABC component [K02810; EC 2.7.1.211]
  bglP (SAIN_1586): beta-glucoside-specific EII permease [K02757; EC 2.7.1.-]
  lacF (SAIN_1266): PTS system, lactose-specific IIA component [K02786; EC 2.7.1.207]
  lacE (SAIN_1265): PTS system, lactose-specific IIBC component [K02788; EC 2.7.1.207]
  celC1 (SAIN_0572): putative PTS system, cellobiose-specific IIA component [K02759; EC 2.7.1.196, 2.7.1.205]
  SAIN_1225: PTS system, IIA component [K02759; EC 2.7.1.196, 2.7.1.205]
  celC (SAIN_1441): cellobiose phosphotransferase system IIA component [K02759; EC 2.7.1.196, 2.7.1.205]
  SAIN_1595: PTS system, IIA subunit [K02759; EC 2.7.1.196, 2.7.1.205]
  celB1 (SAIN_0570): PTS system, IIB component [K02760; EC 2.7.1.196, 2.7.1.205]
  SAIN_1224: PTS system, cellobiose-specific IIB component [K02760; EC 2.7.1.196, 2.7.1.205]
  celB2 (SAIN_1442): PTS system, IIB component [K02760; EC 2.7.1.196, 2.7.1.205]
  SAIN_1596: PTS system, lactose/cellobiose-specific IIB component [K02760; EC 2.7.1.196, 2.7.1.205]
  celD (SAIN_0574): putative phosphotransferase (PTS) system [K02761]
  SAIN_1046: component of a phospotransferase system [K02761]
  SAIN_1223: PTS system, cellobiose-specific IIC component [K02761]
  SAIN_1439: PTS system, lactose/cellobiose family IIC component [K02761]
  SAIN_1598: PTS system, cellobiose-specific IIC component [K02761]
  SAIN_0072: putative PTS system, mannose-specific IIA component [K02793; EC 2.7.1.191]
  manL (SAIN_0275): putative phosphotransferase system, mannose-specific EIIAB [K02794; EC 2.7.1.191]
  SAIN_0070: putative PTS phosphotransferase system sugar-specific EIIC component [K02795]
  manM (SAIN_0274): PTS system, mannose-specific IIC component [K02795]
  SAIN_0071: putative mannose permease IID component [K02796]
  manN (SAIN_0273): PTS system, mannose-specific IID component [K02796]
  SAIN_0223: PTS system, sugar-specific IIA component [K02744; EC 2.7.1.-]
  SAIN_1272: putative PTS system, IIB component [K20113; EC 2.7.1.204]
  SAIN_1271: putative PTS system IIC component [K20114]
  fruA (SAIN_1174): putative PTS system, fructose-specific enzyme IIABC component [K02770; EC 2.7.1.202]
  fruB (SAIN_1175): 1-phosphofructokinase [K00882; EC 2.7.1.56]
